One subsystem of AGORA2 Citrobacter freundii ATCC 8090, a genome-scale metabolic model of Citrobacter freundii ATCC 8090, version 2.01: 6 reactions and 11 genes.

reaction | equation | compartment | EC | gene rule | PMID
3, 4-Dihydroxyphenylethyleneglycol:NAD+ Oxidoreductase | 3,4-Dihydroxymandelaldehyde + H+ + NADH <=> 3,4-Dihydroxyphenylethyleneglycol + NAD+ | cytosol | 1.1.1.1 | g.23271.CDS.1885 or g.23271.CDS.2015 or g.23271.CDS.4120 or g.23271.CDS.3061 or g.23271.CDS.3409 or g.23271.CDS.3092 or g.23271.CDS.4688 | -
Arogenate dehydrogenase (NAD+) | L-Arogenate + NAD+ <=> CO2 + NADH + L-tyrosine | cytosol | 1.3.1.43 | 1006003.3.peg.3006 | -
L tyrosine phenol lyase deaminating pyruvate forming | H2O + L-tyrosine => Ammonium + Phenol + Pyruvate | cytosol | 4.1.99.19 | g.23271.CDS.1624 | -
Tyrosine Transaminase | 2-Oxoglutarate + L-tyrosine <=> 3-(4-hydroxyphenyl)pyruvate + L-glutamate | cytosol | 2.6.1.1, 2.6.1.5, 2.6.1.57, 2.6.1.9 | 1006003.3.2377.peg | -
prephenate dehydrogenase | NAD+ + Prephenate => 3-(4-hydroxyphenyl)pyruvate + CO2 + NADH | cytosol | 1.3.1.12 | 1006003.3.peg.3006 | -
PrephenateNADP+ oxidoreductase(decarboxylating) | NADP+ + Prephenate => 3-(4-hydroxyphenyl)pyruvate + CO2 + NADPH | cytosol | 1.3.1.13 | g.23271.CDS.3175 | -

Subsystem: Tyrosine metabolism